A KEGG organism pathway
Organism: Haloferax volcanii wsp1 (Prokaryotes > Archaea > Methanobacteriota > Haloferax)
Projected from a reference pathway through KEGG orthologs, so not all of it need apply to this organism.

[Reactions]
  trans,trans-Farnesyl diphosphate => Presqualene diphosphate. 2 trans,trans-Farnesyl diphosphate <=> Diphosphate + Presqualene diphosphate (R00702, EC 2.5.1.21). Catalysed by farnesyl-diphosphate farnesyltransferase: G3A49_08915.
  Presqualene diphosphate => Squalene. Presqualene diphosphate + NADPH + H+ <=> Diphosphate + Squalene + NADP+ (R02872, EC 2.5.1.21). Catalysed by farnesyl-diphosphate farnesyltransferase: G3A49_08915.

Name of this pathway: Sesquiterpenoid and triterpenoid biosynthesis - Haloferax volcanii wsp1
KEGG pathway hale00909
Class: Metabolism > Metabolism of terpenoids and polyketides
